Vitamin B6 metabolism in Trichormus variabilis ATCC 29413
Subsystem of Anabaena_variabilis_ATCC_29413_net_KBase_model (jackmeersman/ComputationalBiologyResearch), a genome-scale metabolic model of Trichormus variabilis ATCC 29413. It holds 12 reactions and 9 genes.
The model file names no subsystems; reactions are grouped by the subsystem or pathway that their identifiers have in BiGG, VMH, KEGG or MetaCyc, so a group may be only a fragment of its pathway.

reaction | equation | compartment | EC | gene rule | PMID
rxn01331_c0: D-erythrose 4-phosphate:NAD+ oxidoreductase | H2O + NAD + D-Erythrose4-phosphate → NADH + 2 H+ + 4-Phosphoerythronate | cytosol_0 | 1.2.1.72 | kb|g.472.peg.4862 or kb|g.472.peg.296 | -
rxn03951_c0: NAD-dependent threonine 4-phosphate dehydrogenase | NAD + 4-(Phosphonooxy)-threonine ⇌ NADH + H+ + 2-Amino-3-oxo-4-phosphonooxybutyrate | cytosol_0 | 1.1.1.262 | ((kb|g.472.peg.2449)) or ((kb|g.472.peg.2449)) | -
rxn05116_c0: rxn05116 | H+ + 2-Amino-3-oxo-4-phosphonooxybutyrate → CO2 + 3-Amino-2-oxopropyl phosphate | cytosol_0 | - | kb|g.472.peg.2449 | -
rxn04070_c0: pyridoxine 5'-phosphate synthase | 1-deoxy-D-xylulose5-phosphate + 3-Amino-2-oxopropyl phosphate → 2 H2O + Phosphate + H+ + Pyridoxine phosphate | cytosol_0 | 2.6.99.2 | kb|g.472.peg.24 | -
rxn01396_c0: ATP pyridoxine 5 phosphotransferase | ATP + Pyridoxol ⇌ ADP + H+ + Pyridoxine phosphate | cytosol_0 | 2.7.1.-, 2.7.1.35 | kb|g.472.peg.647 | -
rxn00209_c0: Pyridoxine 5-phosphate:oxygen oxidoreductase (deaminating) | O2 + Pyridoxine phosphate → Pyridoxal phosphate + H2O2 | cytosol_0 | 1.4.3.5 | kb|g.472.peg.1967 | -
rxn00124_c0: ATP:pyridoxal 5'-phosphotransferase | ATP + Pyridoxal ⇌ ADP + Pyridoxal phosphate + H+ | cytosol_0 | 2.7.1.35 | kb|g.472.peg.647 | -
rxn03446_c0: O-Phospho-4-hydroxy-L-threonine phospho-lyase (adding water) | H2O + 4-(Phosphonooxy)-threonine → Phosphate + 4-Hydroxy-L-threonine | cytosol_0 | 4.2.3.1 | kb|g.472.peg.2716 or kb|g.472.peg.1054 | -
rxn01807_c0: ATP:pyridoxal 5'-phosphotransferase | ATP + PM ⇌ ADP + H+ + Pyridoxamine phosphate | cytosol_0 | 2.7.1.35 | kb|g.472.peg.647 | -
rxn00208_c0: Pyridoxamine-5'-phosphate:oxygen oxidoreductase (deaminating) | H2O + O2 + Pyridoxamine phosphate → NH3 + Pyridoxal phosphate + H2O2 | cytosol_0 | 1.4.3.5 | kb|g.472.peg.1967 | -
rxn03445_c0: O-Phospho-4-hydroxy-L-threonine:2-oxoglutarate aminotransferase | 2-Oxoglutarate + 4-(Phosphonooxy)-threonine ⇌ L-Glutamate + 2-Oxo-3-hydroxy-4-phosphobutanoate | cytosol_0 | 2.6.1.52 | kb|g.472.peg.95 | -
rxn05144_c0: Pyridoxal 5 phosphate synthase | Glyceraldehyde3-phosphate + L-Glutamine + D-Ribulose5-phosphate → Phosphate + 3 H2O + H+ + L-Glutamate + Pyridoxal phosphate | cytosol_0 | - | unknown gene | -

Genes: kb|g.472.peg.24, kb|g.472.peg.4862, kb|g.472.peg.296, kb|g.472.peg.1967, kb|g.472.peg.2449, kb|g.472.peg.647, kb|g.472.peg.2716, kb|g.472.peg.1054, kb|g.472.peg.95